Porphyrin and chlorophyll metabolism in Azorhizobium caulinodans (strain ATCC 43989 / DSM 5975 / ORS 571)
Subsystem of Path2Models BMID000000140621, a genome-scale metabolic model of Azorhizobium caulinodans (strain ATCC 43989 / DSM 5975 / ORS 571). It holds 48 reactions and 59 genes.
The model assigns no subsystems; reactions are grouped by the KEGG pathway of their KEGG reaction, so a group may be only a fragment of its pathway. Arrows are two-way because the pipeline did not curate directions.

1. succinyl-CoA:glycine C-succinyltransferase (decarboxylating), EC 2.3.1.37
   H(+) + glycine + succinyl-CoA(5-) <-> CoA + CO(2) + 5-aminolevulinate  (intracellular)
   Genes: AZC_0334

2. 5-aminolevulinate hydro-lyase (adding 5-aminolevulinate and cyclizing; porphobilinogen-forming), EC 4.2.1.24
   H(+) + 2 H2O + porphobilinogen(1-) <-> 2 5-aminolevulinate  (intracellular)
   Genes: AZC_1543 or MetaCyc_GJF3_1561_MONOMER

3. (S)-4-Amino-5-oxopentanoate 4,5-aminomutase, EC 5.4.3.8
   5-aminolevulinate <-> (S)-4-amino-5-oxopentanoic acid zwitterion  (intracellular)
   Genes: MetaCyc_GJF3_4075_MONOMER

4. L-glutamate-semialdehyde: NADP+ oxidoreductase(L-glutamyl-tRNA(Glu)-forming), EC 1.2.1.70
   H(+) + NADPH + L-glutamyl-tRNA(Glu) <-> (S)-4-amino-5-oxopentanoic acid zwitterion + NADP(+) + tRNA(Glu)  (intracellular)

5. R05812, EC 1.3.1.54
   H(+) + cobalt-precorrin-6A + NADPH <-> NADP(+) + cobalt-dihydro-precorrin 6  (intracellular)
   Genes: AZC_3941

6. precorrin-6Y:NADP+ oxidoreductase, EC 1.3.1.54
   H(+) + H(+) + precorrin-6A + NADPH <-> NADP(+) + precorrin-6B  (intracellular)
   Genes: AZC_3941

7. S-Adenosyl-L-methionine:1-precorrin-6Y C5,15-methyltransferase (C-12-decarboxylating), EC 2.1.1.132
   2 H(+) + CO(2) + precorrin-8X(7-) + 2 S-adenosyl-L-homocysteine <-> 2 S-adenosyl-L-methionine + precorrin-6B  (intracellular)
   Genes: AZC_3942 or MetaCyc_GJF3_3989_MONOMER

8. coproporphyrinogen-III:S-adenosyl-L-methionine oxidoreductase(decarboxylating), EC 1.3.99.22
   2 CO(2) + 2 5'-deoxyadenosine + protoporphyrinogen(2-) + 2 L-methionine zwitterion <-> 2 S-adenosyl-L-methionine + coproporphyrinogen III(4-)  (intracellular)
   Genes: AZC_4291 or AZC_4652 or AZC_3503 or MetaCyc_GJF3_3541_MONOMER or MetaCyc_GJF3_4347_MONOMER or MetaCyc_GJF3_4717_MONOMER

9. S-adenosyl-L-methionine:uroporphyrin-III C-methyltransferase, EC 2.1.1.107
   H(+) + 2 S-adenosyl-L-homocysteine + dihydrosirohydrochlorin <-> 2 S-adenosyl-L-methionine + uroporphyrinogen III(8-)  (intracellular)
   Genes: AZC_0234

10. S-adenosyl-L-methionine:cobalt-factor-II C20-methyltransferase, EC 2.1.1.151
   H(+) + S-adenosyl-L-homocysteine + cobalt-factor III <-> S-adenosyl-L-methionine + cobalt-sirohydrochlorin  (intracellular)
   Genes: AZC_3938

11. R05809, EC 2.1.1.131
   S-adenosyl-L-homocysteine + cobalt-precorrin 4 <-> S-adenosyl-L-methionine + cobalt-precorrin 3  (intracellular)
   Genes: AZC_3939

12. cobalt-precorrin-4 methyltransferase, EC 2.1.1.133
   H(+) + S-adenosyl-L-homocysteine + cobalt-precorrin 5 <-> S-adenosyl-L-methionine + cobalt-precorrin 4  (intracellular)
   Genes: AZC_3944

13. S-adenosyl-L-methionine:precorrin-4 C20-methyltransferase, EC 2.1.1.130
   H(+) + precorrin-3A(7-) + S-adenosyl-L-homocysteine <-> S-adenosyl-L-methionine + dihydrosirohydrochlorin  (intracellular)
   Genes: AZC_3938

14. S-adenosyl-L-methionine:precorrin-3B C17-methyltransferase, EC 2.1.1.131
   2 H(+) + precorrin-4(8-) + S-adenosyl-L-homocysteine <-> precorrin-3B(7-) + S-adenosyl-L-methionine  (intracellular)
   Genes: AZC_3939

15. S-adenosyl-L-methionine:precorrin-4 C11 methyltransferase, EC 2.1.1.133
   H(+) + precorrin-5(8-) + S-adenosyl-L-homocysteine <-> precorrin-4(8-) + S-adenosyl-L-methionine  (intracellular)
   Genes: AZC_3944 or MetaCyc_GJF3_3991_MONOMER

16. S-adenosyl-L-methionine:cobalt-precorrin-5B (C1)-methyltransferase, EC 2.1.1.195
   2 H(+) + S-adenosyl-L-homocysteine + cobalt-precorrin-6A <-> S-adenosyl-L-methionine + Cobalt-precorrin 5B  (intracellular)
   Genes: AZC_3945

17. cobalt-precorrin 5A acylhydrolase, EC 3.7.1.12
   H(+) + acetaldehyde + Cobalt-precorrin 5B <-> 2 H(+) + H2O + cobalt-precorrin 5  (intracellular)
   Genes: AZC_3943

18. precorrin-3A,NADH:oxygen oxidoreductase (20-hydroxylating), EC 1.14.13.83
   H(+) + NADH(2-) + precorrin-3A(7-) + dioxygen <-> precorrin-3B(7-) + H2O + NAD(+)  (intracellular)
   Genes: AZC_3936

19. S-Adenosyl-L-methionine:uroporphyrin-III C-methyltransferase, EC 1.3.1.76, 2.1.1.107
   H(+) + NADH(2-) + sirohydrochlorin <-> NAD(+) + dihydrosirohydrochlorin  (intracellular)
   Genes: AZC_0234

20. Uroporphyrinogen-III carboxy-lyase, EC 4.1.1.37
   4 H(+) + uroporphyrinogen III(8-) <-> 4 CO(2) + coproporphyrinogen III(4-)  (intracellular)
   Genes: AZC_4717 or MetaCyc_GJF3_4782_MONOMER

21. Coproporphyrinogen:oxygen oxidoreductase(decarboxylating), EC 1.3.3.3
   2 H(+) + dioxygen + coproporphyrinogen III(4-) <-> 2 CO(2) + 2 H2O + protoporphyrinogen(2-)  (intracellular)
   Genes: AZC_3503 or AZC_4291 or AZC_4652 or MetaCyc_GJF3_3541_MONOMER

22. Uroporphyrinogen I carboxy-lyase, EC 4.1.1.37
   4 H(+) + uroporphyrinogen I <-> 4 CO(2) + coproporphyrinogen I  (intracellular)
   Genes: AZC_4717 or MetaCyc_GJF3_4782_MONOMER

23. protoporphyrinogen-IX:oxygen oxidoreductase, EC 1.3.3.4
   3 hydrogen peroxide + Protoporphyrin <-> protoporphyrinogen(2-) + 3 dioxygen  (intracellular)
   Genes: MetaCyc_GJF3_260_MONOMER

24. Hydroxymethylbilane hydro-lyase(cyclizing), EC 4.2.1.75
   H2O + uroporphyrinogen III(8-) <-> preuroporphyrinogen(8-)  (intracellular)
   Genes: AZC_0260

25. porphobilinogen:(4-[2-carboxyethyl]-3-[carboxymethyl]pyrrol-2-yl)methyltransferase (hydrolysing), EC 2.5.1.61, 4.2.1.24, 4.3.1.8
   H2O + 4 porphobilinogen(1-) <-> 4 NH4(+) + preuroporphyrinogen(8-)  (intracellular)
   Genes: AZC_0261

26. L-glutamate:tRNA(Glu) ligase (AMP-forming), EC 6.1.1.17, 6.1.1.24
   ATP + L-glutamate + tRNA(Glu) <-> diphosphate(3-) + AMP + L-glutamyl-tRNA(Glu)  (intracellular)
   Genes: AZC_2199 or MetaCyc_GJF3_375_MONOMER or MetaCyc_GJF3_1803_MONOMER or MetaCyc_GJF3_2227_MONOMER

27. protoheme IX farnesyltransferase, EC 2.5.1.-
   H2O + heme b + Farnesyl diphosphate <-> diphosphate(3-) + ferroheme o  (intracellular)
   Genes: AZC_2958 or MetaCyc_GJF3_2994_MONOMER

28. R07412
   ferroheme o <-> heme a  (intracellular)
   Genes: AZC_2184

29. R05222, EC 2.7.7.62
   H(+) + GTP + adenosylcobinamide phosphate(1-) <-> diphosphate(3-) + adenosylcobinamide-GDP  (intracellular)
   Genes: AZC_2256 or MetaCyc_GJF3_2284_MONOMER

30. R05223, EC 2.7.8.26
   H(+) + GMP(3-) + adenosylcobalamin <-> adenosylcobinamide-GDP + alpha-ribazole  (intracellular)
   Genes: AZC_2896 or MetaCyc_GJF3_2931_MONOMER

31. R04594, EC 3.1.3.73
   alpha-ribazole + phosphate <-> alpha-ribazole 5'-phosphate(2-) + H2O  (intracellular)

32. Nicotinate-nucleotide:dimethylbenzimidazole phospho-D-ribosyltransferase, EC 2.4.2.21
   H(+) + alpha-ribazole 5'-phosphate(2-) + nicotinate <-> 5,6-dimethylbenzimidazole + nicotinate beta-D-ribonucleotide  (intracellular)
   Genes: AZC_3909 or MetaCyc_GJF3_3954_MONOMER

33. protoheme ferro-lyase (protoporphyrin-forming), EC 4.99.1.1
   2 H(+) + heme b <-> Fe(2+) + Protoporphyrin  (intracellular)
   Genes: AZC_4272 or MetaCyc_GJF3_4328_MONOMER

34. S-Adenosyl-L-methionine:uroporphyrin-III C-methyltransferase, EC 4.99.1.4
   H(+) + 2 H(+) + siroheme <-> Fe(2+) + sirohydrochlorin  (intracellular)
   Genes: AZC_0234

35. Precorrin 8X 11,12-methylmutase, EC 5.4.1.2
   H(+) + precorrin-8X(7-) <-> hydrogenobyrinate  (intracellular)
   Genes: AZC_3937 or MetaCyc_GJF3_3984_MONOMER

36. R05224, EC 6.3.5.9
   2 H2O + 2 ATP + 2 L-glutamine zwitterion + hydrogenobyrinate <-> 2 H(+) + 2 ADP + 2 L-glutamate + 2 phosphate + hydrogenobyrinate a,c-diamide  (intracellular)
   Genes: AZC_3946 or MetaCyc_GJF3_3993_MONOMER

37. cobyrinate:L-glutamine amido-ligase (ADP-forming), EC 6.3.5.11
   2 H(+) + 2 ADP + 2 L-glutamate + 2 phosphate + cob(II)yrinic acid a,c diamide(4-) <-> cob(II)yrinate(6-) + 2 H2O + 2 ATP + 2 L-glutamine zwitterion  (intracellular)
   Genes: AZC_3946

38. R05814, EC 5.4.1.2
   cob(II)yrinate(6-) <-> cobalt-precorrin-8X  (intracellular)
   Genes: AZC_3937

39. R05225, EC 6.3.5.10
   4 H(+) + 4 ADP + adenosylcobyrate + 4 L-glutamate + 4 phosphate <-> adenosylcob(III)yrinate a,c-diamide + 4 H2O + 4 ATP + 4 L-glutamine zwitterion  (intracellular)
   Genes: AZC_2258 or MetaCyc_GJF3_2286_MONOMER

40. ATP:cob(I)yrinic acid-a,c-diamide Cobeta-adenosyltransferase, EC 2.5.1.17
   H(+) + ATP + Cob(I)yrinate a,c diamide <-> adenosylcob(III)yrinate a,c-diamide + triphosphate(4-)  (intracellular)
   Genes: AZC_0058 or AZC_2257

41. ATP:cobinamide Cobeta-adenosyltransferase, EC 2.5.1.17
   H(+) + cob(I)inamide + ATP <-> triphosphate(4-) + adenosylcobinamide  (intracellular)
   Genes: AZC_0058 or AZC_2257 or MetaCyc_GJF3_2285_MONOMER

42. R05221, EC 2.7.1.156
   H(+) + ADP + adenosylcobinamide phosphate(1-) <-> ATP + adenosylcobinamide  (intracellular)
   Genes: AZC_2256 or MetaCyc_GJF3_2284_MONOMER

43. R06558, EC 2.7.1.156
   H(+) + GTP + adenosylcobinamide <-> H(+) + GDP(2-) + adenosylcobinamide phosphate(1-)  (intracellular)
   Genes: AZC_2256

44. adenosylcobyric acid:(R)-1-aminopropan-2-yl phosphate ligase, EC 6.3.1.10
   H(+) + ADP + adenosylcobinamide phosphate(1-) + phosphate <-> (R)-1-ammoniopropan-2-yl phosphate(1-) + ATP + adenosylcobyrate  (intracellular)
   Genes: AZC_2259 or MetaCyc_GJF3_2287_MONOMER

45. adenosylcobyric acid:(R)-1-aminopropan-2-ol ligase (ADP-forming), EC 6.3.1.10
   H(+) + adenosylcobinamide + ADP + phosphate <-> (2R)-2-hydroxypropylammonium + ATP + adenosylcobyrate  (intracellular)
   Genes: AZC_2259

46. adenosylcobinamide amidohydrolase, EC 3.5.1.90
   H2O + adenosylcobinamide <-> (2R)-2-hydroxypropylammonium + adenosylcobyrate  (intracellular)
   Genes: AZC_2259

47. ATP:cob(I)alamin Co-beta-adenosyltransferase, EC 2.5.1.17
   H(+) + ATP + cob(I)alamin <-> triphosphate(4-) + adenosylcobalamin  (intracellular)
   Genes: MetaCyc_GJF3_58_MONOMER or MetaCyc_GJF3_2285_MONOMER

48. hydrogenobyrinic-acid-a,c-diamide:cobalt cobalt-ligase (ADP-forming), EC 6.6.1.2
   H2O + ATP + Co(2+) + hydrogenobyrinate a,c-diamide <-> 3 H(+) + ADP + phosphate + cob(II)yrinic acid a,c diamide(4-)  (intracellular)
   Genes: AZC_3679 or AZC_3680 or AZC_3935 or MetaCyc_GJF3_3721_MONOMER or MetaCyc_GJF3_3722_MONOMER or MetaCyc_GJF3_3982_MONOMER